Pathway: Metabolic pathways - Streptomonospora nanhaiensis (part 2 of 9)
KEGG pathway snah01100
Organism: Streptomonospora nanhaiensis (Prokaryotes > Bacteria > Actinomycetota > Streptomonospora)
Genes are placed on KEGG's reference pathway by orthology. The organism may not use every step.

Leucine degradation, leucine => acetoacetate + acetyl-CoA (module M00036, complete in this genome)
8. (S)-3-Hydroxy-3-methylglutaryl-CoA <=> Acetoacetate. (S)-3-Hydroxy-3-methylglutaryl-CoA <=> Acetyl-CoA + Acetoacetate (R01360, EC 4.1.3.4). Catalysed by hydroxymethylglutaryl-CoA lyase: OUQ99_22240.

Gluconeogenesis, oxaloacetate => fructose-6P (module M00003, complete in this genome)
1. Oxaloacetate <=> Phosphoenolpyruvate. GTP + Oxaloacetate <=> GDP + Phosphoenolpyruvate + CO2 (R00431, EC 4.1.1.32). Catalysed by phosphoenolpyruvate carboxykinase (GTP): OUQ99_03520. Alternatively: ITP + Oxaloacetate <=> IDP + Phosphoenolpyruvate + CO2 (R00726, EC 4.1.1.32). Catalysed by phosphoenolpyruvate carboxykinase (GTP): OUQ99_03520.
2. Phosphoenolpyruvate <=> 2-Phospho-D-glycerate. Reaction R00658 (eno), as in step 9 of module M00001.
3. 2-Phospho-D-glycerate <=> 3-Phospho-D-glycerate. Reaction R01518 (OUQ99_02485), as in step 8 of module M00001.
4. 3-Phospho-D-glycerate <=> 3-Phospho-D-glyceroyl phosphate. Reaction R01512 (OUQ99_09125), as in step 7 of module M00001.
5. 3-Phospho-D-glyceroyl phosphate <=> D-Glyceraldehyde 3-phosphate. Reaction R01061 (gap), as in step 6 of module M00001.
6. D-Glyceraldehyde 3-phosphate <=> Glycerone phosphate. Reaction R01015 (tpiA), as in step 5 of module M00001.
7. Glycerone phosphate + D-Glyceraldehyde 3-phosphate <=> D-Fructose 1,6-bisphosphate. Reaction R01068 (fbaA), as in step 4 of module M00001.
8. D-Fructose 1,6-bisphosphate <=> D-Fructose 6-phosphate. D-Fructose 1,6-bisphosphate + H2O <=> D-Fructose 6-phosphate + Orthophosphate (R00762, EC 3.1.3.11). Catalysed by fructose-1,6-bisphosphatase II: glpX (OUQ99_26740).

Heme biosynthesis, bacteria, glutamyl-tRNA => coproporphyrin III => heme (module M00926, complete in this genome)
1. L-Glutamyl-tRNA(Glu) <=> (S)-4-Amino-5-oxopentanoate. Reaction R04109 (OUQ99_02325), as in step 2 of module M00121.
2. (S)-4-Amino-5-oxopentanoate <=> 5-Aminolevulinate. Reaction R02272 (hemL), as in step 3 of module M00121.
3. 5-Aminolevulinate <=> Porphobilinogen. Reaction R00036 (hemB), as in step 4 of module M00121.
4. Porphobilinogen <=> Hydroxymethylbilane. Reaction R00084 (hemC), as in step 5 of module M00121.
5. Hydroxymethylbilane <=> Uroporphyrinogen III. Reaction R03165 (OUQ99_14415, OUQ99_02335), as in step 6 of module M00121.
6. Uroporphyrinogen III <=> Coproporphyrinogen III. Reaction R03197 (hemE), as in step 7 of module M00121.
7. Coproporphyrinogen III <=> Coproporphyrin III. Coproporphyrinogen III + 3 Oxygen <=> Coproporphyrin III + 3 Hydrogen peroxide (R04178, EC 1.3.3.15). Catalysed by protoporphyrinogen/coproporphyrinogen III oxidase: OUQ99_07575, hemG.
8. Coproporphyrin III <=> Fe-coproporphyrin III. Fe-coproporphyrin III + 2 H+ <=> Coproporphyrin III + Fe2+ (R11329, EC 4.99.1.9). Catalysed by protoporphyrin/coproporphyrin ferrochelatase: OUQ99_09880.
9. Fe-coproporphyrin III <=> Heme. Fe-coproporphyrin III + 2 Hydrogen peroxide <=> Heme + 2 CO2 + 4 H2O (R11522, EC 1.3.98.5). Catalysed by hydrogen peroxide-dependent heme synthase: OUQ99_10210.

Deoxyribonucleotide biosynthesis, ADP/GDP/CDP/UDP => dATP/dGTP/dCTP/dUTP (module M00053, complete in this genome)
1. ADP <=> dADP. dADP + Thioredoxin disulfide + H2O <=> Thioredoxin + ADP (R02017, EC 1.17.4.1). Catalysed by ribonucleoside-diphosphate reductase alpha chain: OUQ99_07270, OUQ99_30195; ribonucleoside-diphosphate reductase beta chain: OUQ99_03245, OUQ99_30190.
2. dADP <=> dATP. ATP + dADP <=> ADP + dATP (R01137, EC 2.7.4.6). Catalysed by nucleoside-diphosphate kinase: ndk (OUQ99_06900).
3. New starting compound: GDP <=> dGDP. dGDP + Thioredoxin disulfide + H2O <=> GDP + Thioredoxin (R02019, EC 1.17.4.1). Catalysed by ribonucleoside-diphosphate reductase alpha chain: OUQ99_07270, OUQ99_30195; ribonucleoside-diphosphate reductase beta chain: OUQ99_03245, OUQ99_30190.
4. dGDP <=> dGTP. ATP + dGDP <=> ADP + dGTP (R01857, EC 2.7.4.6). Catalysed by nucleoside-diphosphate kinase: ndk.
5. New starting compound: CDP <=> dCDP. dCDP + Thioredoxin disulfide + H2O <=> Thioredoxin + CDP (R02024, EC 1.17.4.1). Catalysed by ribonucleoside-diphosphate reductase alpha chain: OUQ99_07270, OUQ99_30195; ribonucleoside-diphosphate reductase beta chain: OUQ99_03245, OUQ99_30190.
6. dCDP <=> dCTP. ATP + dCDP <=> ADP + dCTP (R02326, EC 2.7.4.6). Catalysed by nucleoside-diphosphate kinase: ndk.
7. New starting compound: UDP <=> dUDP. dUDP + Thioredoxin disulfide + H2O <=> Thioredoxin + UDP (R02018, EC 1.17.4.1). Catalysed by ribonucleoside-diphosphate reductase alpha chain: OUQ99_07270, OUQ99_30195; ribonucleoside-diphosphate reductase beta chain: OUQ99_03245, OUQ99_30190.
8. dUDP <=> dUTP. ATP + dUDP <=> ADP + dUTP (R02331, EC 2.7.4.6). Catalysed by nucleoside-diphosphate kinase: ndk.

Siroheme biosynthesis, glutamyl-tRNA => siroheme (module M00846, complete in this genome)
1. L-Glutamyl-tRNA(Glu) <=> (S)-4-Amino-5-oxopentanoate. Reaction R04109 (OUQ99_02325), as in step 2 of module M00121.
2. (S)-4-Amino-5-oxopentanoate <=> 5-Aminolevulinate. Reaction R02272 (hemL), as in step 3 of module M00121.
3. 5-Aminolevulinate <=> Porphobilinogen. Reaction R00036 (hemB), as in step 4 of module M00121.
4. Porphobilinogen <=> Hydroxymethylbilane. Reaction R00084 (hemC), as in step 5 of module M00121.
5. Hydroxymethylbilane <=> Uroporphyrinogen III. Reaction R03165 (OUQ99_14415, OUQ99_02335), as in step 6 of module M00121.
6. Uroporphyrinogen III <=> Precorrin 2. 2 S-Adenosyl-L-methionine + Uroporphyrinogen III <=> 2 S-Adenosyl-L-homocysteine + Precorrin 2 (R03194, EC 2.1.1.107). Catalysed by uroporphyrin-III C-methyltransferase / precorrin-2 dehydrogenase / sirohydrochlorin ferrochelatase: cobA (OUQ99_06685); uroporphyrinogen III methyltransferase / synthase: OUQ99_02335.
7. Precorrin 2 <=> Sirohydrochlorin. Precorrin 2 + NAD+ <=> Sirohydrochlorin + NADH + H+ (R03947, EC 1.3.1.76). Catalysed by uroporphyrin-III C-methyltransferase / precorrin-2 dehydrogenase / sirohydrochlorin ferrochelatase: cobA.
8. Sirohydrochlorin <=> Siroheme. Siroheme + 2 H+ <=> Fe2+ + Sirohydrochlorin (R02864, EC 4.99.1.4). Catalysed by uroporphyrin-III C-methyltransferase / precorrin-2 dehydrogenase / sirohydrochlorin ferrochelatase: cobA.

UDP-MurNAc biosynthesis, Fru-6P => UDP-MurNAc (module M00995, complete in this genome)
1. D-Fructose 6-phosphate <=> D-Glucosamine 6-phosphate. L-Glutamine + D-Fructose 6-phosphate <=> L-Glutamate + D-Glucosamine 6-phosphate (R00768, EC 2.6.1.16). Catalysed by glutamine---fructose-6-phosphate transaminase (isomerizing): glmS (OUQ99_03490), OUQ99_05405.
2. D-Glucosamine 6-phosphate <=> alpha-D-Glucosamine 1-phosphate. alpha-D-Glucosamine 1-phosphate <=> D-Glucosamine 6-phosphate (R02060, EC 5.4.2.10). Catalysed by phosphoglucosamine mutase: glmM (OUQ99_27445).
3. alpha-D-Glucosamine 1-phosphate <=> N-Acetyl-alpha-D-glucosamine 1-phosphate. Acetyl-CoA + alpha-D-Glucosamine 1-phosphate <=> CoA + N-Acetyl-alpha-D-glucosamine 1-phosphate (R05332, EC 2.3.1.157). Catalysed by bifunctional UDP-N-acetylglucosamine pyrophosphorylase / glucosamine-1-phosphate N-acetyltransferase: glmU (OUQ99_04245).
4. N-Acetyl-alpha-D-glucosamine 1-phosphate <=> UDP-N-acetyl-alpha-D-glucosamine. UTP + N-Acetyl-alpha-D-glucosamine 1-phosphate <=> Diphosphate + UDP-N-acetyl-alpha-D-glucosamine (R00416, EC 2.7.7.23). Catalysed by bifunctional UDP-N-acetylglucosamine pyrophosphorylase / glucosamine-1-phosphate N-acetyltransferase: glmU.
5. UDP-N-acetyl-alpha-D-glucosamine <=> UDP-N-acetyl-3-(1-carboxyvinyl)-D-glucosamine. Phosphoenolpyruvate + UDP-N-acetyl-alpha-D-glucosamine <=> UDP-N-acetyl-3-(1-carboxyvinyl)-D-glucosamine + Orthophosphate (R00660, EC 2.5.1.7). Catalysed by UDP-N-acetylglucosamine 1-carboxyvinyltransferase: murA (OUQ99_30320).
6. UDP-N-acetyl-3-(1-carboxyvinyl)-D-glucosamine <=> UDP-N-acetylmuramate. UDP-N-acetylmuramate + NAD+ <=> UDP-N-acetyl-3-(1-carboxyvinyl)-D-glucosamine + NADH + H+ (R03191, EC 1.3.1.98). Catalysed by UDP-N-acetylmuramate dehydrogenase: OUQ99_27715. Alternatively: UDP-N-acetylmuramate + NADP+ <=> UDP-N-acetyl-3-(1-carboxyvinyl)-D-glucosamine + NADPH + H+ (R03192, EC 1.3.1.98). Catalysed by UDP-N-acetylmuramate dehydrogenase: OUQ99_27715.

Tryptophan biosynthesis, chorismate => tryptophan (module M00023, complete in this genome)
1. Chorismate <=> Anthranilate. Chorismate + Ammonia <=> Anthranilate + Pyruvate + H2O (R00985, EC 4.1.3.27). Catalysed by anthranilate synthase: OUQ99_20295. Alternatively: Chorismate + L-Glutamine <=> Anthranilate + Pyruvate + L-Glutamate (R00986, EC 4.1.3.27). Catalysed by anthranilate synthase: OUQ99_20295.
2. Anthranilate <=> N-(5-Phospho-D-ribosyl)anthranilate. N-(5-Phospho-D-ribosyl)anthranilate + Diphosphate <=> Anthranilate + 5-Phospho-alpha-D-ribose 1-diphosphate (R01073, EC 2.4.2.18). Catalysed by anthranilate phosphoribosyltransferase: trpD (OUQ99_08510), trpD (OUQ99_18910).
3. N-(5-Phospho-D-ribosyl)anthranilate <=> 1-(2-Carboxyphenylamino)-1-deoxy-D-ribulose 5-phosphate (R03509, EC 5.3.1.24). Catalysed by phosphoribosyl isomerase A: priA.
4. 1-(2-Carboxyphenylamino)-1-deoxy-D-ribulose 5-phosphate <=> Indoleglycerol phosphate. 1-(2-Carboxyphenylamino)-1-deoxy-D-ribulose 5-phosphate <=> Indoleglycerol phosphate + CO2 + H2O (R03508, EC 4.1.1.48). Catalysed by indole-3-glycerol phosphate synthase: trpC (OUQ99_22415).
5. Indoleglycerol phosphate <=> L-Tryptophan. L-Serine + Indoleglycerol phosphate <=> L-Tryptophan + D-Glyceraldehyde 3-phosphate + H2O (R02722, EC 4.2.1.20). Catalysed by tryptophan synthase alpha chain: trpA (OUQ99_22405); tryptophan synthase beta chain: trpB (OUQ99_22410).

Ornithine biosynthesis, glutamate => ornithine (module M00028, complete in this genome)
1. L-Glutamate <=> N-Acetyl-L-glutamate. Acetyl-CoA + L-Glutamate <=> CoA + N-Acetyl-L-glutamate (R00259, EC 2.3.1.1). Catalysed by amino-acid N-acetyltransferase: OUQ99_28515; glutamate N-acetyltransferase / amino-acid N-acetyltransferase: argJ (OUQ99_03105), OUQ99_08860; N-acetylglutamate synthase: OUQ99_07350.
2. N-Acetyl-L-glutamate <=> N-Acetyl-L-glutamate 5-phosphate. ATP + N-Acetyl-L-glutamate <=> ADP + N-Acetyl-L-glutamate 5-phosphate (R02649, EC 2.7.2.8). Catalysed by acetylglutamate kinase: argB (OUQ99_08865).
3. N-Acetyl-L-glutamate 5-phosphate <=> N-Acetyl-L-glutamate 5-semialdehyde. N-Acetyl-L-glutamate 5-semialdehyde + Orthophosphate + NADP+ <=> N-Acetyl-L-glutamate 5-phosphate + NADPH + H+ (R03443, EC 1.2.1.38). Catalysed by N-acetyl-gamma-glutamyl-phosphate reductase: argC (OUQ99_08855).
4. N-Acetyl-L-glutamate 5-semialdehyde <=> N-Acetylornithine. N-Acetylornithine + 2-Oxoglutarate <=> N-Acetyl-L-glutamate 5-semialdehyde + L-Glutamate (R02283, EC 2.6.1.11). Catalysed by acetylornithine/N-succinyldiaminopimelate aminotransferase: OUQ99_08870.
5. N-Acetylornithine <=> L-Ornithine. N-Acetylornithine + H2O <=> Acetate + L-Ornithine (R00669, EC 3.5.1.16). Catalysed by acetylornithine deacetylase: OUQ99_21540. Alternatively: N-Acetylornithine + L-Glutamate <=> L-Ornithine + N-Acetyl-L-glutamate (R02282, EC 2.3.1.35). Catalysed by glutamate N-acetyltransferase / amino-acid N-acetyltransferase: argJ, OUQ99_08860.

Glyoxylate cycle (module M00012, complete in this genome)
1. Acetyl-CoA + Oxaloacetate <=> Citrate. Reaction R00351 (OUQ99_29210), as in step 1 of module M00009.
2. Citrate <=> cis-Aconitate. Reaction R01325 (acnA), as in step 2 of module M00009.
3. cis-Aconitate <=> Isocitrate. Reaction R01900 (acnA), as in step 2 of module M00009.
4. Isocitrate <=> Glyoxylate. Isocitrate <=> Succinate + Glyoxylate (R00479, EC 4.1.3.1). Catalysed by isocitrate/methylisocitrate lyase: aceA (OUQ99_20400).
5. Acetyl-CoA + Glyoxylate <=> (S)-Malate. (S)-Malate + CoA <=> Acetyl-CoA + H2O + Glyoxylate (R00472, EC 2.3.3.9). Catalysed by malate synthase: aceB (OUQ99_23765).
6. (S)-Malate <=> Oxaloacetate. Reaction R00342 (OUQ99_23325), as in step 10 of module M00009.

Lycopene biosynthesis, geranylgeranyl-PP => lycopene (module M00097, complete in this genome)
1. Geranylgeranyl diphosphate <=> Prephytoene diphosphate. 2 Geranylgeranyl diphosphate <=> Diphosphate + Prephytoene diphosphate (R02065, EC 2.5.1.32). Catalysed by 15-cis-phytoene synthase: OUQ99_06150.
2. Prephytoene diphosphate <=> 15-cis-Phytoene. Prephytoene diphosphate <=> Diphosphate + 15-cis-Phytoene (R04218, EC 2.5.1.32). Catalysed by 15-cis-phytoene synthase: OUQ99_06150.
3. 15-cis-Phytoene <=> 15,9'-dicis-Phytofluene. Reaction R09653. No gene is listed for this step.
4. 15,9'-dicis-Phytofluene <=> 9,15,9'-tricis-zeta-Carotene. Reaction R09654. No gene is listed for this step.
5. 9,15,9'-tricis-zeta-Carotene <=> 9,9'-dicis-zeta-Carotene. Reaction R09655. No gene is listed for this step.
6. 9,9'-dicis-zeta-Carotene <=> 7,9,9'-tricis-Neurosporene. Reaction R09656. No gene is listed for this step.
7. 7,9,9'-tricis-Neurosporene <=> 7,9,7',9'-tetracis-Lycopene. Reaction R09658. No gene is listed for this step.
8. 7,9,7',9'-tetracis-Lycopene <=> Lycopene. Reaction R07512. No gene is listed for this step.
9. From the product of step 2: 15-cis-Phytoene <=> all-trans-Phytofluene. 15-cis-Phytoene + Acceptor <=> all-trans-Phytofluene + Reduced acceptor (R09692, EC 1.3.99.28, 1.3.99.29, 1.3.99.31). Catalysed by phytoene desaturase: crtI (OUQ99_06145).
10. all-trans-Phytofluene <=> all-trans-zeta-Carotene. all-trans-Phytofluene + Acceptor <=> all-trans-zeta-Carotene + Reduced acceptor (R04787, EC 1.3.99.28, 1.3.99.29, 1.3.99.31). Catalysed by phytoene desaturase: crtI.
11. all-trans-zeta-Carotene <=> all-trans-Neurosporene. all-trans-zeta-Carotene + Reduced acceptor + Oxygen <=> all-trans-Neurosporene + 2 H2O + Acceptor (R04798, EC 1.3.99.26, 1.3.99.28, 1.3.99.31). Catalysed by phytoene desaturase: crtI.
12. all-trans-Neurosporene <=> Lycopene. all-trans-Neurosporene + Reduced acceptor + Oxygen <=> Lycopene + Acceptor + 2 H2O (R04800, EC 1.3.99.26, 1.3.99.31). Catalysed by phytoene desaturase: crtI.

Purine degradation, xanthine => urea (module M00546, complete in this genome)
1. Xanthine <=> Urate. Xanthine + NAD+ + H2O <=> Urate + NADH + H+ (R02103, EC 1.17.1.4). Catalysed by xanthine dehydrogenase YagR molybdenum-binding subunit: OUQ99_16205, OUQ99_17785; xanthine dehydrogenase YagS FAD-binding subunit: OUQ99_16210, OUQ99_17780; xanthine dehydrogenase YagT iron-sulfur-binding subunit: OUQ99_16215, OUQ99_17775.
2. Urate <=> 5-Hydroxyisourate. Urate + Oxygen + H2O <=> 5-Hydroxyisourate + Hydrogen peroxide (R02106, EC 1.7.3.3). Catalysed by urate oxidase: pucL (OUQ99_23580).
3. 5-Hydroxyisourate <=> 5-Hydroxy-2-oxo-4-ureido-2,5-dihydro-1H-imidazole-5-carboxylate. 5-Hydroxyisourate + H2O <=> 5-Hydroxy-2-oxo-4-ureido-2,5-dihydro-1H-imidazole-5-carboxylate (R06601, EC 3.5.2.17). Catalysed by 5-hydroxyisourate hydrolase: uraH (OUQ99_23575).
4. 5-Hydroxy-2-oxo-4-ureido-2,5-dihydro-1H-imidazole-5-carboxylate <=> (S)-Allantoin. 5-Hydroxy-2-oxo-4-ureido-2,5-dihydro-1H-imidazole-5-carboxylate <=> (S)-Allantoin + CO2 (R06604, EC 4.1.1.97). Catalysed by 2-oxo-4-hydroxy-4-carboxy-5-ureidoimidazoline decarboxylase: uraD (OUQ99_23570).
5. (S)-Allantoin <=> Allantoate. (S)-Allantoin + H2O <=> Allantoate (R02425, EC 3.5.2.5). Catalysed by allantoinase: allB (OUQ99_23600), OUQ99_24060.
6. Allantoate <=> Urea. Allantoate + H2O <=> (S)-Ureidoglycolate + Urea (R02422, EC 3.5.3.4). Catalysed by allantoicase: alc (OUQ99_23595).

Adenine ribonucleotide degradation, AMP => Urate (module M00958, complete in this genome)
1. AMP <=> IMP. Reaction R00181. No gene is listed for this step.
2. IMP <=> Inosine. IMP + H2O <=> Inosine + Orthophosphate (R01126, EC 3.1.3.5). Catalysed by 5'-nucleotidase: OUQ99_10510.
3. From the substrate of step 1: AMP <=> Adenosine. AMP + H2O <=> Adenosine + Orthophosphate (R00183, EC 3.1.3.5). Catalysed by 5'-nucleotidase: OUQ99_10510.
4. Adenosine <=> Inosine. Adenosine + H2O <=> Inosine + Ammonia (R01560, EC 3.5.4.4). Catalysed by adenosine deaminase: OUQ99_04410, OUQ99_27705; purine-nucleoside/S-methyl-5'-thioadenosine phosphorylase / adenosine deaminase: pgeF (OUQ99_22680).
5. Inosine <=> Hypoxanthine. Inosine + Orthophosphate <=> Hypoxanthine + alpha-D-Ribose 1-phosphate (R01863, EC 2.4.2.1). Catalysed by purine-nucleoside phosphorylase: OUQ99_04420, OUQ99_08035; purine-nucleoside/S-methyl-5'-thioadenosine phosphorylase / adenosine deaminase: pgeF.
6. Hypoxanthine <=> Xanthine. Hypoxanthine + NAD+ + H2O <=> Xanthine + NADH + H+ (R01768, EC 1.17.1.4). Catalysed by xanthine dehydrogenase YagR molybdenum-binding subunit: OUQ99_16205, OUQ99_17785; xanthine dehydrogenase YagS FAD-binding subunit: OUQ99_16210, OUQ99_17780; xanthine dehydrogenase YagT iron-sulfur-binding subunit: OUQ99_16215, OUQ99_17775.
7. Xanthine <=> Urate. Reaction R02103 (OUQ99_16205, OUQ99_17785, OUQ99_16210, OUQ99_17780, OUQ99_16215, OUQ99_17775), as in step 1 of module M00546.

Ornithine-ammonia cycle (module M00978, complete in this genome)
1. Ammonia <=> L-Glutamine. ATP + L-Glutamate + Ammonia <=> ADP + Orthophosphate + L-Glutamine (R00253, EC 6.3.1.2). Catalysed by glutamine synthetase: OUQ99_08260, glnA (OUQ99_08310).
2. L-Glutamine <=> Carbamoyl phosphate. 2 ATP + L-Glutamine + HCO3- + H2O <=> 2 ADP + Orthophosphate + L-Glutamate + Carbamoyl phosphate (R00575, EC 6.3.5.5). Catalysed by carbamoyl-phosphate synthase large subunit: carB (OUQ99_08690); carbamoyl-phosphate synthase small subunit: carA (OUQ99_08685).
3. Carbamoyl phosphate <=> L-Citrulline. Carbamoyl phosphate + L-Ornithine <=> Orthophosphate + L-Citrulline (R01398, EC 2.1.3.3). Catalysed by ornithine carbamoyltransferase: argF (OUQ99_08875).
4. L-Citrulline <=> N-(L-Arginino)succinate. ATP + L-Citrulline + L-Aspartate <=> AMP + Diphosphate + N-(L-Arginino)succinate (R01954, EC 6.3.4.5). Catalysed by argininosuccinate synthase: argG (OUQ99_13315).
5. N-(L-Arginino)succinate <=> L-Arginine. N-(L-Arginino)succinate <=> Fumarate + L-Arginine (R01086, EC 4.3.2.1). Catalysed by argininosuccinate lyase: argH (OUQ99_08885).
6. L-Arginine <=> CO2 + Ammonia. L-Arginine + 2 H2O <=> L-Ornithine + CO2 + 2 Ammonia (R13308, EC 3.5.3.27). Catalysed by arginine dihydrolase: OUQ99_15990.

Guanine ribonucleotide biosynthesis, IMP => GDP,GTP (module M00050, complete in this genome)
1. IMP <=> Xanthosine 5'-phosphate. IMP + NAD+ + H2O <=> Xanthosine 5'-phosphate + NADH + H+ (R01130, EC 1.1.1.205). Catalysed by IMP dehydrogenase: guaB (OUQ99_04100), OUQ99_04105.
2. Xanthosine 5'-phosphate <=> GMP. ATP + Xanthosine 5'-phosphate + Ammonia <=> AMP + Diphosphate + GMP (R01230, EC 6.3.5.2). Catalysed by GMP synthase (glutamine-hydrolysing): guaA (OUQ99_04190). Alternatively: ATP + Xanthosine 5'-phosphate + L-Glutamine + H2O <=> AMP + Diphosphate + GMP + L-Glutamate (R01231, EC 6.3.5.2). Catalysed by GMP synthase (glutamine-hydrolysing): guaA.
3. GMP <=> GDP. ATP + GMP <=> ADP + GDP (R00332, EC 2.7.4.8). Catalysed by guanylate kinase: gmk (OUQ99_08715).
4. GDP <=> GTP. ATP + GDP <=> ADP + GTP (R00330, EC 2.7.4.6). Catalysed by nucleoside-diphosphate kinase: ndk.

Pyrimidine ribonucleotide biosynthesis, UMP => UDP/UTP,CDP/CTP (module M00052, complete in this genome)
1. UMP <=> UDP. ATP + UMP <=> ADP + UDP (R00158, EC 2.7.4.22). Catalysed by uridylate kinase: pyrH (OUQ99_26150).
2. UDP <=> UTP. ATP + UDP <=> ADP + UTP (R00156, EC 2.7.4.6). Catalysed by nucleoside-diphosphate kinase: ndk.
3. UTP <=> CTP. ATP + UTP + Ammonia <=> ADP + Orthophosphate + CTP (R00571, EC 6.3.4.2). Catalysed by CTP synthase: OUQ99_22235. Alternatively: ATP + UTP + L-Glutamine + H2O <=> ADP + Orthophosphate + CTP + L-Glutamate (R00573, EC 6.3.4.2). Catalysed by CTP synthase: OUQ99_22235.
4. CTP <=> CDP. ATP + CDP <=> ADP + CTP (R00570, EC 2.7.4.6). Catalysed by nucleoside-diphosphate kinase: ndk.

Ectoine biosynthesis, aspartate => ectoine (module M00033, complete in this genome)
1. L-Aspartate <=> 4-Phospho-L-aspartate. Reaction R00480 (OUQ99_31040), as in step 1 of module M00016.
2. 4-Phospho-L-aspartate <=> L-Aspartate 4-semialdehyde. Reaction R02291 (OUQ99_31035), as in step 2 of module M00016.
3. L-Aspartate 4-semialdehyde <=> L-2,4-Diaminobutanoate. L-Glutamate + L-Aspartate 4-semialdehyde <=> 2-Oxoglutarate + L-2,4-Diaminobutanoate (R06977, EC 2.6.1.76). Catalysed by diaminobutyrate-2-oxoglutarate transaminase: ectB (OUQ99_27170).
4. L-2,4-Diaminobutanoate <=> N(gamma)-Acetyldiaminobutyrate. L-2,4-Diaminobutanoate + Acetyl-CoA <=> N(gamma)-Acetyldiaminobutyrate + CoA (R06978, EC 2.3.1.178). Catalysed by L-2,4-diaminobutyric acid acetyltransferase: ectA (OUQ99_27175).
5. N(gamma)-Acetyldiaminobutyrate <=> Ectoine. N(gamma)-Acetyldiaminobutyrate <=> H2O + Ectoine (R06979, EC 4.2.1.108). Catalysed by L-ectoine synthase: OUQ99_27165.

Pantothenate biosynthesis, valine/L-aspartate => pantothenate (module M00119, complete in this genome)
1. L-Valine <=> 3-Methyl-2-oxobutanoic acid. Reaction R01214 (OUQ99_07850, OUQ99_26470), as in step 5 of module M00019.
2. 3-Methyl-2-oxobutanoic acid <=> 2-Dehydropantoate. 5,10-Methylenetetrahydrofolate + 3-Methyl-2-oxobutanoic acid + H2O <=> Tetrahydrofolate + 2-Dehydropantoate (R01226, EC 2.1.2.11). Catalysed by 3-methyl-2-oxobutanoate hydroxymethyltransferase: panB (OUQ99_08235).
3. 2-Dehydropantoate <=> (R)-Pantoate. (R)-Pantoate + NADP+ <=> 2-Dehydropantoate + NADPH + H+ (R02472, EC 1.1.1.169). Catalysed by 2-dehydropantoate 2-reductase: OUQ99_03635, OUQ99_13400, OUQ99_18590.
4. New starting compound: L-Aspartate <=> beta-Alanine. L-Aspartate <=> beta-Alanine + CO2 (R00489, EC 4.1.1.11). Catalysed by aspartate 1-decarboxylase: OUQ99_19965.
5. (R)-Pantoate + beta-Alanine <=> Pantothenate. ATP + (R)-Pantoate + beta-Alanine <=> AMP + Diphosphate + Pantothenate (R02473, EC 6.3.2.1). Catalysed by pantoate--beta-alanine ligase: panC (OUQ99_28545).

Coenzyme A biosynthesis, pantothenate => CoA (module M00120, complete in this genome)
1. Pantothenate <=> D-4'-Phosphopantothenate. ATP + Pantothenate <=> ADP + D-4'-Phosphopantothenate (R03018, EC 2.7.1.33). Catalysed by type I pantothenate kinase: coaA (OUQ99_03495); type III pantothenate kinase: OUQ99_28535.
2. D-4'-Phosphopantothenate <=> (R)-4'-Phosphopantothenoyl-L-cysteine. CTP + D-4'-Phosphopantothenate + L-Cysteine <=> CMP + Diphosphate + (R)-4'-Phosphopantothenoyl-L-cysteine (R04231, EC 6.3.2.5). Catalysed by phosphopantothenoylcysteine decarboxylase / phosphopantothenate---cysteine ligase: coaBC (OUQ99_08725).
3. (R)-4'-Phosphopantothenoyl-L-cysteine <=> Pantetheine 4'-phosphate. (R)-4'-Phosphopantothenoyl-L-cysteine <=> Pantetheine 4'-phosphate + CO2 (R03269, EC 4.1.1.36). Catalysed by phosphopantothenoylcysteine decarboxylase / phosphopantothenate---cysteine ligase: coaBC.
4. Pantetheine 4'-phosphate <=> Dephospho-CoA. ATP + Pantetheine 4'-phosphate <=> Diphosphate + Dephospho-CoA (R03035, EC 2.7.7.3). Catalysed by pantetheine-phosphate adenylyltransferase: coaD (OUQ99_26300).
5. Dephospho-CoA <=> CoA. ATP + Dephospho-CoA <=> ADP + CoA (R00130, EC 2.7.1.24). Catalysed by dephospho-CoA kinase: coaE (OUQ99_22265).

Biotin biosynthesis, pimeloyl-ACP/CoA => biotin (module M00123, complete in this genome)
1. Pimeloyl-[acyl-carrier protein] <=> 8-Amino-7-oxononanoate. Pimeloyl-[acyl-carrier protein] + L-Alanine <=> 8-Amino-7-oxononanoate + Acyl-carrier protein + CO2 (R10124, EC 2.3.1.47). Catalysed by 8-amino-7-oxononanoate synthase: OUQ99_24135.
2. New starting compound: Pimeloyl-CoA <=> 8-Amino-7-oxononanoate. Pimeloyl-CoA + L-Alanine <=> 8-Amino-7-oxononanoate + CoA + CO2 (R03210, EC 2.3.1.47). Catalysed by 8-amino-7-oxononanoate synthase: OUQ99_24135.
3. 8-Amino-7-oxononanoate <=> 7,8-Diaminononanoate. S-Adenosyl-L-methionine + 8-Amino-7-oxononanoate <=> S-Adenosyl-4-methylthio-2-oxobutanoate + 7,8-Diaminononanoate (R03231, EC 2.6.1.62). Catalysed by adenosylmethionine---8-amino-7-oxononanoate aminotransferase: OUQ99_24130.
4. 7,8-Diaminononanoate <=> Dethiobiotin. ATP + 7,8-Diaminononanoate + CO2 <=> ADP + Orthophosphate + Dethiobiotin (R03182, EC 6.3.3.3). Catalysed by dethiobiotin synthetase: bioD (OUQ99_24125).
5. Dethiobiotin <=> Biotin. Dethiobiotin + Sulfur donor + 2 S-Adenosyl-L-methionine + 2 e- + 2 H+ <=> Biotin + 2 L-Methionine + 2 5'-Deoxyadenosine (R01078, EC 2.8.1.6). Catalysed by biotin synthase: bioB (OUQ99_14995).

Galactonate degradation, De Ley-Doudoroff pathway, galactonate => glycerate-3P (module M00552, complete in this genome)
1. D-Galactonate <=> 2-Dehydro-3-deoxy-D-galactonate. D-Galactonate <=> 2-Dehydro-3-deoxy-D-galactonate + H2O (R03033, EC 4.2.1.6). Catalysed by galactonate dehydratase: dgoD (OUQ99_20875).
2. 2-Dehydro-3-deoxy-D-galactonate <=> 2-Dehydro-3-deoxy-6-phospho-D-galactonate. ATP + 2-Dehydro-3-deoxy-D-galactonate <=> ADP + 2-Dehydro-3-deoxy-6-phospho-D-galactonate (R03387, EC 2.7.1.58). Catalysed by 2-dehydro-3-deoxygalactonokinase: OUQ99_13175.
3. 2-Dehydro-3-deoxy-6-phospho-D-galactonate <=> D-Glyceraldehyde 3-phosphate. 2-Dehydro-3-deoxy-6-phospho-D-galactonate <=> Pyruvate + D-Glyceraldehyde 3-phosphate (R01064, EC 4.1.2.21). Catalysed by 2-dehydro-3-deoxyphosphogalactonate aldolase: OUQ99_13180.
4. D-Glyceraldehyde 3-phosphate <=> 3-Phospho-D-glyceroyl phosphate. Reaction R01061 (gap), as in step 6 of module M00001.
5. 3-Phospho-D-glyceroyl phosphate <=> 3-Phospho-D-glycerate. Reaction R01512 (OUQ99_09125), as in step 7 of module M00001.

Methionine degradation (module M00035, complete in this genome)
1. L-Methionine <=> S-Adenosyl-L-methionine. Orthophosphate + Diphosphate + S-Adenosyl-L-methionine <=> ATP + L-Methionine + H2O (R00177, EC 2.5.1.6). Catalysed by S-adenosylmethionine synthetase: metK (OUQ99_08730).
2. S-Adenosyl-L-methionine <=> S-Adenosyl-L-homocysteine. S-Adenosyl-L-methionine + DNA cytosine <=> S-Adenosyl-L-homocysteine + 5-Methylcytosine in DNA (R04858, EC 2.1.1.37). Catalysed by DNA (cytosine-5)-methyltransferase 1: dcm (OUQ99_22025).
3. S-Adenosyl-L-homocysteine <=> L-Homocysteine. S-Adenosyl-L-homocysteine + H2O <=> Adenosine + L-Homocysteine (R00192, EC 3.13.2.1). Catalysed by adenosylhomocysteinase: ahcY (OUQ99_05305), ahcY (OUQ99_05310).
4. L-Serine + L-Homocysteine <=> L-Cystathionine. L-Serine + L-Homocysteine <=> L-Cystathionine + H2O (R01290, EC 4.2.1.22). Catalysed by cystathionine beta-synthase: OUQ99_26900.

Adenine ribonucleotide biosynthesis, IMP => ADP,ATP (module M00049, complete in this genome)
1. IMP <=> N6-(1,2-Dicarboxyethyl)-AMP. GTP + IMP + L-Aspartate <=> GDP + Orthophosphate + N6-(1,2-Dicarboxyethyl)-AMP (R01135, EC 6.3.4.4). Catalysed by adenylosuccinate synthase: OUQ99_23035, OUQ99_30305.
2. N6-(1,2-Dicarboxyethyl)-AMP <=> AMP. N6-(1,2-Dicarboxyethyl)-AMP <=> Fumarate + AMP (R01083, EC 4.3.2.2). Catalysed by adenylosuccinate lyase: purB.
3. AMP <=> ADP. ATP + AMP <=> 2 ADP (R00127, EC 2.7.4.3). Catalysed by adenylate kinase: OUQ99_27510.
4. ADP <=> ATP. ATP + NDP <=> ADP + Nucleoside triphosphate (R00331, EC 2.7.4.6). Catalysed by nucleoside-diphosphate kinase: ndk.

Histidine degradation, histidine => N-formiminoglutamate => glutamate (module M00045, complete in this genome)
1. L-Histidine <=> Urocanate. L-Histidine <=> Urocanate + Ammonia (R01168, EC 4.3.1.3). Catalysed by histidine ammonia-lyase: hutH (OUQ99_09165), OUQ99_30590.
2. Urocanate <=> 4-Imidazolone-5-propanoate. 4-Imidazolone-5-propanoate <=> Urocanate + H2O (R02914, EC 4.2.1.49). Catalysed by urocanate hydratase: OUQ99_09170.
3. 4-Imidazolone-5-propanoate <=> N-Formimino-L-glutamate. 4-Imidazolone-5-propanoate + H2O <=> N-Formimino-L-glutamate (R02288, EC 3.5.2.7). Catalysed by imidazolonepropionase: hutI (OUQ99_09185), OUQ99_23755.
4. N-Formimino-L-glutamate <=> N-Formyl-L-glutamate. Reaction R02286. No gene is listed for this step.
5. N-Formyl-L-glutamate <=> L-Glutamate. Reaction R00525. No gene is listed for this step.
Alternative to steps 4-5: N-Formimino-L-glutamate <=> L-Glutamate. N-Formimino-L-glutamate + H2O <=> L-Glutamate + Formamide (R02285, EC 3.5.3.8). Catalysed by formiminoglutamase: hutG (OUQ99_18480).

Entner-Doudoroff pathway, glucose-6P => glyceraldehyde-3P + pyruvate (module M00008, complete in this genome)
1. beta-D-Glucose 6-phosphate <=> D-Glucono-1,5-lactone 6-phosphate. Reaction R02736 (zwf), as in step 1 of module M00004.
2. D-Glucono-1,5-lactone 6-phosphate <=> 6-Phospho-D-gluconate. Reaction R02035 (pgl), as in step 2 of module M00004.
3. 6-Phospho-D-gluconate <=> 2-Dehydro-3-deoxy-6-phospho-D-gluconate. 6-Phospho-D-gluconate <=> 2-Dehydro-3-deoxy-6-phospho-D-gluconate + H2O (R02036, EC 4.2.1.12). Catalysed by phosphogluconate dehydratase: edd (OUQ99_30685).
4. 2-Dehydro-3-deoxy-6-phospho-D-gluconate <=> D-Glyceraldehyde 3-phosphate + Pyruvate (R05605, EC 4.1.2.14). Catalysed by 2-dehydro-3-deoxyphosphogluconate aldolase / (4S)-4-hydroxy-2-oxoglutarate aldolase: eda (OUQ99_21585), eda (OUQ99_30680).

Glycine cleavage system (module M00621, complete in this genome)
1. Glycine + Lipoylprotein <=> [Protein]-S8-aminomethyldihydrolipoyllysine + CO2 (R03425, EC 1.4.4.2). Catalysed by glycine cleavage system P protein (glycine dehydrogenase): gcvP (OUQ99_20190).
2. [Protein]-S8-aminomethyldihydrolipoyllysine + Tetrahydrofolate <=> Dihydrolipoylprotein + 5,10-Methylenetetrahydrofolate + Ammonia (R04125, EC 2.1.2.10). Catalysed by glycine cleavage system T protein (aminomethyltransferase): gcvT (OUQ99_25090).
3. Dihydrolipoylprotein <=> Lipoylprotein. Dihydrolipoylprotein + NAD+ <=> Lipoylprotein + NADH + H+ (R03815, EC 1.8.1.4). Catalysed by dihydrolipoyl dehydrogenase: lpdA.
